One subsystem of UTI89 (PaulineGHG/aucomana), a genome-scale metabolic model of an organism or community that the file does not name: 4 reactions and 7 genes.

1. GTP 8,9-lyase (cyclic pyranopterin monophosphate-forming)
   S-adenosyl-L-methionine + GTP + a reduced unknown two electron carrier -> (8S)-3',8-cyclo-7,8-dihydroguanosine 5'-triphosphate + L-methionine + 5'-deoxyadenosine + an oxidized unknown electron carrier + H+  (cytosol)
   Genes: UTI89_C0780

2. Cnx5 (gene name)
   an [L-cysteine desulfurase]-S-sulfanyl-L-cysteine + a reduced unknown two electron carrier + a carboxy-adenylated -> a thiocarboxylated + an [L-cysteine desulfurase]-L-cysteine + an oxidized unknown electron carrier + H+ + AMP  (cytosol)
   Genes: UTI89_C0829

3. cysteine desulfurase
   L-cysteine + an [L-cysteine desulfurase]-L-cysteine -> an [L-cysteine desulfurase]-S-sulfanyl-L-cysteine + L-alanine  (cytosol)
   Genes: (UTI89_C1872) or (UTI89_C2852) or (UTI89_C3183)

4. MPT synthase
   cyclic pyranopterin phosphate + 2 a thiocarboxylated + H2O -> molybdopterin + 2 a small subunit of molybdopterin synthase + 4 H+  (cytosol)
   Genes: (UTI89_C0784) or (UTI89_C0785)

Genes: UTI89_C0829, UTI89_C0780, UTI89_C0784, UTI89_C0785, UTI89_C1872, UTI89_C2852, UTI89_C3183

Subsystem: molybdopterin biosynthesis